E. coli iJR904 (bioasp/meneco-pp): ATP-driven transport
Organism: an organism or community that the file does not name
3 reactions.
The model file names no subsystems; reactions are grouped by the subsystem or pathway that their identifiers have in BiGG, VMH, KEGG or MetaCyc, so a group may be only a fragment of its pathway.

- asn-L [extraorganism] + ATP C10H12N5O13P3 [cytosol] + H2O [cytosol] → ADP C10H12N5O10P2 [cytosol] + H+ [cytosol] + Phosphate [cytosol] + asn-L [cytosol]. L-asparagine transport via ABC system, no gene assigned.
- ATP C10H12N5O13P3 [cytosol] + H2O [cytosol] + lys-L [extraorganism] → ADP C10H12N5O10P2 [cytosol] + H+ [cytosol] + Phosphate [cytosol] + lys-L [cytosol]. L-lysine transport via ABC system (EC 3.6.3.21), no gene assigned.
- ATP C10H12N5O13P3 [cytosol] + H2O [cytosol] + thr-L [extraorganism] → ADP C10H12N5O10P2 [cytosol] + thr-L [cytosol] + H+ [cytosol] + Phosphate [cytosol]. L-threonine transport via ABC system, no gene assigned.